CoA synthesis in Escherichia coli KTE205
Subsystem of AGORA2 Escherichia coli KTE205, a genome-scale metabolic model of Escherichia coli KTE205, version 2.01. It holds 13 reactions and 11 genes.

reaction | equation | compartment | EC | gene rule | PMID
ATP:Pantothenate 4-Phosphotransferase | ATP + pantetheine ⇌ ADP + H+ + Pantetheine 4-phosphate | cytosol | 2.7.1.33 | 1181751.3.4489_7.peg | -
Phosphopantetheine Adenylyltransferase (Ec 2.7.7.3) | ATP + H+ + Pantetheine 4-phosphate → Dephospho-CoA + Diphosphate | cytosol | - | 1181751.3.4062_15.peg | -
Dephospho Coenzyme A Kinase | ATP + Dephospho-CoA → ADP + CoA + H+ | cytosol | 2.7.1.24 | 1181751.3.5169_12.peg | -
2 dehydropantoate formaldehyde lyase 3 methyl 2 oxobutanoate forming | 2-Dehydropantoate ⇌ 3-methyl-2-oxobutanoate + formaldehyde | cytosol | - | A15K_RS03500 | -
3-methyl-2-oxobutanoate hydroxymethyltransferase | 3-methyl-2-oxobutanoate + H2O + 5,10-Methylenetetrahydrofolate → 2-Dehydropantoate + 5,6,7,8-Tetrahydrofolate | cytosol | 2.1.2.11 | 1181751.3.5202.peg | -
2-dehydropantoate 2-reductase | 2-Dehydropantoate + H+ + NADPH → NADP+ + (R)-Pantoate | cytosol | 1.1.1.169 | 1181751.3.386.peg | -
pantothenate synthase | beta-alanine + ATP + (R)-Pantoate → AMP + H+ + (R)-Pantothenate + Diphosphate | cytosol | 6.3.2.1 | 1181751.3.5201.peg | -
Pantothenate Kinase | ATP + (R)-Pantothenate → D-4-Phosphopantothenate + ADP + H+ | cytosol | 2.7.1.33 | 1181751.3.4489_7.peg | -
Phosphopantothenate-Cysteine Ligase | D-4-Phosphopantothenate + ATP + L-cysteine → N-((R)-4-Phosphopantothenoyl)-L-cysteine + AMP + H+ + Diphosphate | cytosol | 6.3.2.-, 6.3.2.5 | A15K_RS05745 | -
Phosphopantothenoylcysteine Decarboxylase | N-((R)-4-Phosphopantothenoyl)-L-cysteine + H+ → CO2 + Pantetheine 4-phosphate | cytosol | 4.1.1.36 | 1181751.3.4067.peg | -
(R)-4-Phosphopantothenate:L-Cysteine Ligase Ec:6.3.2.5 | D-4-Phosphopantothenate + CTP + L-cysteine → N-((R)-4-Phosphopantothenoyl)-L-cysteine + CMP + H+ + Diphosphate | cytosol | 6.3.2.5 | 1181751.3.4067.peg | -
acyl-carrier protein synthase | apoprotein + CoA → acyl carrier protein + H+ + adenosine 3,5-bismonophosphate(4-) | cytosol | 2.7.8.7 | A15K_RS11735 | -
[acyl-carrier-protein] phosphodiesterase | acyl carrier protein + H2O → apoprotein + H+ + Pantetheine 4-phosphate | cytosol | 3.1.4.14 | A15K_RS23045 | -

Genes: A15K_RS03500, A15K_RS11735, A15K_RS23045, 1181751.3.5169_12.peg, 1181751.3.386.peg, 1181751.3.5202.peg, 1181751.3.5201.peg, 1181751.3.4489_7.peg, 1181751.3.4067.peg, A15K_RS05745, 1181751.3.4062_15.peg